One subsystem of Lactobacillus floricola DSM 23037 = JCM 16512 (Tjmoutinho/Lactobacillus), a genome-scale metabolic model of Holzapfeliella floricola DSM 23037 = JCM 16512: 3 reactions and 3 genes.
The model file names no subsystems; reactions are grouped by the subsystem or pathway that their identifiers have in BiGG, VMH, KEGG or MetaCyc, so a group may be only a fragment of its pathway.

1. glutamate racemase, EC 5.1.1.3
   L-Glutamate <=> D-Glutamate  (cytosol)
   Genes: 1423744_._4_._peg_._200 or 1423744_._4_._peg_._665

2. UDP-N-acetylmuramoyl-L-alanine:D-glutamate ligase(ADP-forming), EC 6.3.2.9
   ATP + D-Glutamate + UDP-N-acetylmuramoyl-L-alanine => ADP + Phosphate + H+ + UDP-N-acetylmuramoyl-L-alanyl-D-glutamate  (cytosol)
   Genes: 1423744_._4_._peg_._716

3. UDP-N-acetylmuramate:L-alanine ligase (ADP-forming), EC 6.3.2.8
   ATP + L-Alanine + UDP-MurNAc => ADP + Phosphate + H+ + UDP-N-acetylmuramoyl-L-alanine  (cytosol)

Genes: 1423744_._4_._peg_._716, 1423744_._4_._peg_._200, 1423744_._4_._peg_._665

Subsystem: D-Glutamine and D-glutamate metabolism